Pathway: Biosynthesis of nucleotide sugars - Clostridium bornimense
KEGG pathway clt01250
Organism: Clostridium bornimense (Prokaryotes > Bacteria > Clostridia > Clostridium)
Derived from the reference map by orthology, which does not show that the pathway is active here.
Class: Pathway map

UDP-MurNAc biosynthesis, Fru-6P => UDP-MurNAc (module M00995, complete in this genome)
1. D-Fructose 6-phosphate => D-Glucosamine 6-phosphate. L-Glutamine + D-Fructose 6-phosphate <=> L-Glutamate + D-Glucosamine 6-phosphate (R00768, EC 2.6.1.16). Catalysed by glutamine---fructose-6-phosphate transaminase (isomerizing): glmS (CM240_1327).
2. D-Glucosamine 6-phosphate => alpha-D-Glucosamine 1-phosphate. alpha-D-Glucosamine 1-phosphate <=> D-Glucosamine 6-phosphate (R02060, EC 5.4.2.10). Catalysed by phosphoglucosamine mutase: glmM (CM240_2403).
3. alpha-D-Glucosamine 1-phosphate => N-Acetyl-alpha-D-glucosamine 1-phosphate. Acetyl-CoA + alpha-D-Glucosamine 1-phosphate <=> CoA + N-Acetyl-alpha-D-glucosamine 1-phosphate (R05332, EC 2.3.1.157). Catalysed by bifunctional UDP-N-acetylglucosamine pyrophosphorylase / glucosamine-1-phosphate N-acetyltransferase: glmU (CM240_2538).
4. N-Acetyl-alpha-D-glucosamine 1-phosphate => UDP-N-acetyl-alpha-D-glucosamine. UTP + N-Acetyl-alpha-D-glucosamine 1-phosphate <=> Diphosphate + UDP-N-acetyl-alpha-D-glucosamine (R00416, EC 2.7.7.23). Catalysed by bifunctional UDP-N-acetylglucosamine pyrophosphorylase / glucosamine-1-phosphate N-acetyltransferase: glmU.
5. UDP-N-acetyl-alpha-D-glucosamine => UDP-N-acetyl-3-(1-carboxyvinyl)-D-glucosamine. Phosphoenolpyruvate + UDP-N-acetyl-alpha-D-glucosamine <=> UDP-N-acetyl-3-(1-carboxyvinyl)-D-glucosamine + Orthophosphate (R00660, EC 2.5.1.7). Catalysed by UDP-N-acetylglucosamine 1-carboxyvinyltransferase: murA2 (CM240_2278), murA (CM240_2635).
6. UDP-N-acetyl-3-(1-carboxyvinyl)-D-glucosamine => UDP-N-acetylmuramate. UDP-N-acetylmuramate + NAD+ <=> UDP-N-acetyl-3-(1-carboxyvinyl)-D-glucosamine + NADH + H+ (R03191, EC 1.3.1.98). Catalysed by UDP-N-acetylmuramate dehydrogenase: murB (CM240_0529). Alternatively: UDP-N-acetylmuramate + NADP+ <=> UDP-N-acetyl-3-(1-carboxyvinyl)-D-glucosamine + NADPH + H+ (R03192, EC 1.3.1.98). Catalysed by UDP-N-acetylmuramate dehydrogenase: murB.

dTDP-L-Rha biosynthesis, Glc-1P => dTDP-L-Rha (module M00793, complete in this genome)
1. D-Glucose 1-phosphate => dTDP-glucose. dTTP + D-Glucose 1-phosphate <=> Diphosphate + dTDP-glucose (R02328, EC 2.7.7.24). Catalysed by glucose-1-phosphate thymidylyltransferase: rmlA (CM240_2402).
2. dTDP-glucose => dTDP-4-oxo-6-deoxy-D-glucose. dTDP-glucose <=> dTDP-4-oxo-6-deoxy-D-glucose + H2O (R06513, EC 4.2.1.46). Catalysed by dTDP-glucose 4,6-dehydratase: rfbB3 (CM240_2401).
3. dTDP-4-oxo-6-deoxy-D-glucose <=> dTDP-4-dehydro-beta-L-rhamnose (R06514, EC 5.1.3.13). Catalysed by dTDP-4-dehydrorhamnose 3,5-epimerase: rmlC (CM240_2400).
4. dTDP-4-dehydro-beta-L-rhamnose => dTDP-L-rhamnose. dTDP-L-rhamnose + NADP+ <=> dTDP-4-dehydro-beta-L-rhamnose + NADPH + H+ (R02777, EC 1.1.1.133). Catalysed by dTDP-4-dehydrorhamnose reductase: spsK (CM240_2042).

UDP-Glc biosynthesis, Glc => UDP-Glc (module M00549, complete in this genome)
1. alpha-D-Glucose => alpha-D-Glucose 6-phosphate. ATP + alpha-D-Glucose <=> ADP + alpha-D-Glucose 6-phosphate (R01786, EC 2.7.1.2). Catalysed by glucokinase: CM240_0580.
2. alpha-D-Glucose 6-phosphate => D-Glucose 1-phosphate. D-Glucose 1-phosphate <=> alpha-D-Glucose 6-phosphate (R00959, EC 5.4.2.2). Catalysed by phosphoglucomutase: pgcA (CM240_2048).
3. D-Glucose 1-phosphate => UDP-glucose. UTP + D-Glucose 1-phosphate <=> Diphosphate + UDP-glucose (R00289, EC 2.7.7.9). Catalysed by UTP--glucose-1-phosphate uridylyltransferase: gtaB (CM240_2046).

GDP-Man biosynthesis, Fru-6P => GDP-Man (module M01000, partly present)
1. D-Fructose 6-phosphate <=> D-Mannose 6-phosphate. D-Mannose 6-phosphate <=> D-Fructose 6-phosphate (R00772, EC 5.3.1.8). Catalysed by mannose-6-phosphate isomerase: CM240_2063.
2. D-Mannose 6-phosphate => D-Mannose 1-phosphate. Reaction R01818. No gene is listed for this step.
3. D-Mannose 1-phosphate => GDP-mannose. GTP + D-Mannose 1-phosphate <=> Diphosphate + GDP-mannose (R00885, EC 2.7.7.13). Catalysed by mannose-1-phosphate guanylyltransferase: CM240_2327.

Further reactions
- UDP-2,4-bis(acetamido)-2,4,6-trideoxy-beta-L-altropyranose => 2,4-Bis(acetamido)-2,4,6-trideoxy-beta-L-altropyranose. UDP-2,4-bis(acetamido)-2,4,6-trideoxy-beta-L-altropyranose + H2O <=> 2,4-Bis(acetamido)-2,4,6-trideoxy-beta-L-altropyranose + UDP (R09834, EC 3.6.1.57). Catalysed by UDP-2,4-diacetamido-2,4,6-trideoxy-beta-L-altropyranose hydrolase: CM240_1655.
- 2,4-Bis(acetamido)-2,4,6-trideoxy-beta-L-altropyranose => Pseudaminic acid. 2,4-Bis(acetamido)-2,4,6-trideoxy-beta-L-altropyranose + Phosphoenolpyruvate + H2O <=> Pseudaminic acid + Orthophosphate (R09841, EC 2.5.1.97). Catalysed by pseudaminic acid synthase: pseI (CM240_1654).
- dTDP-4-oxo-6-deoxy-D-glucose => dTDP-4-amino-4,6-dideoxy-D-galactose. dTDP-4-amino-4,6-dideoxy-D-galactose + 2-Oxoglutarate <=> dTDP-4-oxo-6-deoxy-D-glucose + L-Glutamate (R04438, EC 2.6.1.59). Catalysed by dTDP-4-amino-4,6-dideoxygalactose transaminase: rffA (CM240_1095).
- UDP-glucose => UDP-glucuronate. UDP-glucose + H2O + 2 NAD+ <=> UDP-glucuronate + 2 NADH + 2 H+ (R00286, EC 1.1.1.22). Catalysed by UDPglucose 6-dehydrogenase: ywqF (CM240_2077).
- alpha-D-Galactose 1-phosphate => UDP-alpha-D-galactose. UDP-glucose + alpha-D-Galactose 1-phosphate <=> D-Glucose 1-phosphate + UDP-alpha-D-galactose (R00955, EC 2.7.7.12). Catalysed by UDPglucose--hexose-1-phosphate uridylyltransferase: CM240_2562.
- UDP-N-acetyl-alpha-D-glucosamine <=> UDP-N-acetyl-D-mannosamine (R00420, EC 5.1.3.14). Catalysed by UDP-N-acetylglucosamine 2-epimerase (non-hydrolysing): CM240_2290.
- UDP-glucose <=> UDP-alpha-D-galactose (R00291, EC 5.1.3.2). Catalysed by UDP-glucose 4-epimerase: galE (CM240_1347).
- D-Glucose 1-phosphate => ADP-glucose. ATP + D-Glucose 1-phosphate <=> Diphosphate + ADP-glucose (R00948, EC 2.7.7.27). Catalysed by glucose-1-phosphate adenylyltransferase: glgC (CM240_2576), CM240_2577.
- alpha-D-Glucose 6-phosphate <=> D-Fructose 6-phosphate (R13199, EC 5.3.1.9). Catalysed by glucose-6-phosphate isomerase: pgi (CM240_2199).

Modules complete in this genome
- UDP-Glc biosynthesis, Glc => UDP-Glc (M00549)
- dTDP-L-Rha biosynthesis, Glc-1P => dTDP-L-Rha (M00793)
- UDP-GlcNAc biosynthesis, prokaryotes, Fru-6P => UDP-GlcNAc (M00909)
- UDP-MurNAc biosynthesis, Fru-6P => UDP-MurNAc (M00995)
